# Pantothenate and CoA biosynthesis - Methylophilus sp. DW102
KEGG pathway medz00770
Organism: Methylophilus sp. DW102 (Prokaryotes > Bacteria > Betaproteobacteria > Methylophilus)
Genes are placed on KEGG's reference pathway by orthology. The organism may not use every step.
Only part of this genome's gene assignments is listed here.
Class: Metabolism > Metabolism of cofactors and vitamins

Coenzyme A biosynthesis, pantothenate => CoA (module M00120, complete in this genome):
Step 1: Pantothenate => D-4'-Phosphopantothenate. ATP + Pantothenate <=> ADP + D-4'-Phosphopantothenate (R03018, EC 2.7.1.33). Catalysed by type III pantothenate kinase: MTDW_09720.
Step 2: D-4'-Phosphopantothenate => (R)-4'-Phosphopantothenoyl-L-cysteine. Reaction R04230 or R04231.
Step 3: (R)-4'-Phosphopantothenoyl-L-cysteine => Pantetheine 4'-phosphate. Reaction R03269.
Step 4: Pantetheine 4'-phosphate <=> Dephospho-CoA. ATP + Pantetheine 4'-phosphate <=> Diphosphate + Dephospho-CoA (R03035, EC 2.7.7.3). Catalysed by pantetheine-phosphate adenylyltransferase: coaD (MTDW_20300).
Step 5: Dephospho-CoA => CoA. ATP + Dephospho-CoA <=> ADP + CoA (R00130, EC 2.7.1.24). Catalysed by dephospho-CoA kinase: coaE (MTDW_19470).

Pantothenate biosynthesis, valine/L-aspartate => pantothenate (module M00119, partly present):
Step 1: L-Valine <=> 3-Methyl-2-oxobutanoic acid. L-Valine + 2-Oxoglutarate <=> 3-Methyl-2-oxobutanoic acid + L-Glutamate (R01214, EC 2.6.1.42). Catalysed by branched-chain amino acid aminotransferase: MTDW_05170.
Step 2: 3-Methyl-2-oxobutanoic acid => 2-Dehydropantoate. 5,10-Methylenetetrahydrofolate + 3-Methyl-2-oxobutanoic acid + H2O <=> Tetrahydrofolate + 2-Dehydropantoate (R01226, EC 2.1.2.11). Catalysed by 3-methyl-2-oxobutanoate hydroxymethyltransferase: panB (MTDW_05240).
Step 3: 2-Dehydropantoate <=> (R)-Pantoate. Reaction R02472.
Step 4: New starting compound: L-Aspartate => beta-Alanine. L-Aspartate <=> beta-Alanine + CO2 (R00489, EC 4.1.1.11). Catalysed by aspartate 1-decarboxylase: MTDW_19700.
Step 5: (R)-Pantoate + beta-Alanine => Pantothenate. ATP + (R)-Pantoate + beta-Alanine <=> AMP + Diphosphate + Pantothenate (R02473, EC 6.3.2.1). Catalysed by pantoate--beta-alanine ligase: panC (MTDW_19710).

Further reactions:
* CoA + Apo-[acyl-carrier protein] => Acyl-carrier protein + Adenosine 3',5'-bisphosphate. CoA + Apo-[acyl-carrier protein] <=> Adenosine 3',5'-bisphosphate + Acyl-carrier protein (R01625, EC 2.7.8.7). Catalysed by holo-[acyl-carrier protein] synthase: acpS (MTDW_06580).
* Pyruvate => (S)-2-Acetolactate. (S)-2-Acetolactate + CO2 <=> 2 Pyruvate (R00226, EC 2.2.1.6). Catalysed by acetolactate synthase I/II/III large subunit: ilvB (MTDW_04310); acetolactate synthase I/III small subunit: ilvN (MTDW_04300).
* (S)-2-Acetolactate => (R)-2,3-Dihydroxy-3-methylbutanoate. (R)-2,3-Dihydroxy-3-methylbutanoate + NADP+ <=> (S)-2-Acetolactate + NADPH + H+ (R04439, EC 1.1.1.86). Catalysed by ketol-acid reductoisomerase: ilvC (MTDW_04290).
* (R)-2,3-Dihydroxy-3-methylbutanoate => 3-Methyl-2-oxobutanoic acid. (R)-2,3-Dihydroxy-3-methylbutanoate <=> 3-Methyl-2-oxobutanoic acid + H2O (R04441, EC 4.2.1.9). Catalysed by dihydroxy-acid dehydratase: ilvD (MTDW_23580).
* Pantetheine => Pantetheine 4'-phosphate. ATP + Pantetheine <=> ADP + Pantetheine 4'-phosphate (R02971, EC 2.7.1.33). Catalysed by type III pantothenate kinase: MTDW_09720.
* N-((R)-Pantothenoyl)-L-cysteine => (R)-4'-Phosphopantothenoyl-L-cysteine. ATP + N-((R)-Pantothenoyl)-L-cysteine <=> ADP + (R)-4'-Phosphopantothenoyl-L-cysteine (R04391, EC 2.7.1.33). Catalysed by type III pantothenate kinase: MTDW_09720.

Modules complete in this genome:
* Valine/isoleucine biosynthesis, pyruvate => valine / 2-oxobutanoate => isoleucine (M00019)
* Coenzyme A biosynthesis, pantothenate => CoA (M00120)
